One subsystem of iHN637_Glucose (FrekMown/chemocobra), a genome-scale metabolic model of an organism or community that the file does not name: 12 reactions and 10 genes.
The model file names no subsystems; reactions are grouped by the subsystem or pathway that their identifiers have in BiGG, VMH, KEGG or MetaCyc, so a group may be only a fragment of its pathway.

- 5-amino-1-(5-phospho-D-ribosyl)imidazole => 5-hydroxybenzimidazole + Formate + Ammonium + Phosphate in the cytosol. 5-hydroxybenzimidazole synthase, no gene assigned.
- 5-hydroxybenzimidazole + 2 S-Adenosyl-L-methionine + NADPH => 2 S-Adenosyl-L-homocysteine + 5,6-Dimethylbenzimidazole + H2O + H+ + NADP+ in the cytosol. 5-hydroxybenzimidazole methyltransferase, no gene assigned.
- Adenosyl-cobyric acid + 1-Aminopropan-2-ol + ATP => Adenosyl cobinamide + ADP + H+ + Phosphate in the cytosol. Adenosylcobinamide-phosphate synthase (EC 6.3.1.10), encoded by CLJU_RS15775.
- Adenosyl-cobyric acid + D-1-Aminopropan-2-ol O-phosphate + ATP => Adenosyl cobinamide phosphate + ADP + H+ + Phosphate in the cytosol. Adenosylcobinamide-phosphate synthase (EC 6.3.1.10), encoded by CLJU_RS15775.
- S-Adenosyl-L-methionine + Cobalt-precorrin 4 => S-Adenosyl-L-homocysteine + Cobalt-precorrin 5 + H+ in the cytosol. Precorrin-4 C11-methyltransferase (EC 2.1.1.133), encoded by cbiF [CLJU_RS15710].
- S-Adenosyl-L-methionine + Cobalt-precorrin 5 + H2O => Acetaldehyde + S-Adenosyl-L-homocysteine + Cobalt-precorrin 6 + H+ in the cytosol. Precorrin-5 C1-methyltransferase (EC 2.1.1.-), encoded by CLJU_RS15730 and CLJU_RS15705.
- 2 S-Adenosyl-L-methionine + Cobalt-dihydro-precorrin 6 => 2 S-Adenosyl-L-homocysteine + CO2 + Cobalt-precorrin 8 + H+ in the cytosol. Precorrin-6Y C5,15-methyltransferase (decarboxylating) (EC 2.1.1.132), encoded by CLJU_RS15725 and CLJU_RS15720.
- Cobalt-precorrin 8 <=> Cobyrinate in the cytosol. Precorrin-8X methylmutase (EC 5.4.99.60), encoded by cbiC [CLJU_RS15735].
- 2 ATP + Cobyrinate + 2 L-Glutamine + H2O => 2 ADP + Cob(II)yrinate a,c diamide + 2 L-Glutamate + H+ + Diphosphate in the cytosol. Cob(II)yrinate a,c-diamide synthase (glutamine-hydrolysing), encoded by CLJU_RS15745.
- 2 Cob(II)yrinate a,c diamide + NADH => 2 Cob(I)yrinate a,c diamide + H+ + NAD+ in the cytosol. Cob(II)yrinic acid a,c-diamide reductase, no gene assigned.
- 2 S-Adenosyl-L-methionine + Coproporphyrinogen III + 2 Ferredoxin (oxidized form 4:2) + 2 NADPH => 2 CO2 + 2 5'-Deoxyadenosine + 2 Ferredoxin (reduced form 4:2) + 2 H+ + 2 L-Methionine + 2 NADP+ + Protoporphyrinogen IX in the cytosol. Oxygen Independent coproporphyrinogen-III oxidase, encoded by CLJU_RS03910.
- Co2+ + Dihydrosirohydrochlorin => Cobalt-precorrin-2 + 3 H+ in the cytosol. Sirohydrochlorin cobaltochelatase (EC 4.99.1.3), encoded by CLJU_RS15695.

Subsystem: Vitamins and Cofactor Biosynthesis